Biosynthesis of cofactors - Pseudomonas donghuensis (part 2 of 2)
KEGG pathway pdw01240
Organism: Pseudomonas donghuensis (Prokaryotes > Bacteria > other Gammaproteobacteria > Pseudomonas)
Derived from the reference map by orthology, which does not show that the pathway is active here.

Adenine ribonucleotide biosynthesis, IMP => ADP,ATP (module M00049, complete in this genome):
(4) ADP => ATP. ATP + NDP <=> ADP + Nucleoside triphosphate (R00331, EC 2.7.4.6). Catalysed by nucleoside-diphosphate kinase: ndk.

Lipoic acid biosynthesis, plants and bacteria, octanoyl-ACP => dihydrolipoyl-E2/H (module M00881, complete in this genome):
(1) Octanoyl-[acp] => [Lipoyl-carrier protein E2]-N6-octanoyl-L-lysine. Octanoyl-[acp] + Lipoyl-carrier protein E2 <=> [Lipoyl-carrier protein E2]-N6-octanoyl-L-lysine + Acyl-carrier protein (R12427, EC 2.3.1.181). Catalysed by lipoyl(octanoyl) transferase: lipB (BV82_4929).
(2) [Lipoyl-carrier protein E2]-N6-octanoyl-L-lysine => Enzyme N6-(dihydrolipoyl)lysine. [Lipoyl-carrier protein E2]-N6-octanoyl-L-lysine + [Fe-S] cluster scaffold protein carrying a [4Fe-4S]2+ cluster + 2 S-Adenosyl-L-methionine + 2 Reduced [2Fe-2S] ferredoxin + 8 H+ <=> Enzyme N6-(dihydrolipoyl)lysine + [Fe-S] cluster scaffold protein + 2 Hydrogen sulfide + 4 Fe2+ + 2 L-Methionine + 2 5'-Deoxyadenosine + 2 Oxidized [2Fe-2S] ferredoxin (R12423, EC 2.8.1.8). Catalysed by lipoyl synthase: lipA (BV82_4928).
(3) From the substrate of step 1: Octanoyl-[acp] => [Glycine cleavage system H]-N6-octanoyl-L-lysine. Octanoyl-[acp] + Glycine cleavage system H <=> [Glycine cleavage system H]-N6-octanoyl-L-lysine + Acyl-carrier protein (R12428, EC 2.3.1.181). Catalysed by lipoyl(octanoyl) transferase: lipB.
(4) [Glycine cleavage system H]-N6-octanoyl-L-lysine => Dihydrolipoylprotein. [Glycine cleavage system H]-N6-octanoyl-L-lysine + [Fe-S] cluster scaffold protein carrying a [4Fe-4S]2+ cluster + 2 S-Adenosyl-L-methionine + 2 Reduced [2Fe-2S] ferredoxin + 8 H+ <=> Dihydrolipoylprotein + [Fe-S] cluster scaffold protein + 2 Hydrogen sulfide + 4 Fe2+ + 2 L-Methionine + 2 5'-Deoxyadenosine + 2 Oxidized [2Fe-2S] ferredoxin (R12424, EC 2.8.1.8). Catalysed by lipoyl synthase: lipA.

Glutathione biosynthesis, glutamate => glutathione (module M00118, complete in this genome):
(1) L-Glutamate => gamma-L-Glutamyl-L-cysteine. ATP + L-Glutamate + L-Cysteine <=> ADP + Orthophosphate + gamma-L-Glutamyl-L-cysteine (R00894, EC 6.3.2.2). Catalysed by glutamate---cysteine ligase: BV82_1680.
(2) gamma-L-Glutamyl-L-cysteine => Glutathione. ATP + gamma-L-Glutamyl-L-cysteine + Glycine <=> ADP + Orthophosphate + Glutathione (R00497, EC 6.3.2.3). Catalysed by glutathione synthase: gshB (BV82_2671).

Cobalamin biosynthesis, anaerobic, uroporphyrinogen III => sirohydrochlorin => cobyrinate a,c-diamide (module M00924, partly present):
(1) Uroporphyrinogen III => Precorrin 2. Reaction R03194 (cobA, BV82_1587), as in step 6 of module M00846.
(2) Precorrin 2 => Sirohydrochlorin. Reaction R03947 (cobA), as in step 7 of module M00846.
(3) Sirohydrochlorin => Cobalt-sirohydrochlorin. Reaction R05807. No gene is listed for this step.
(4) Cobalt-sirohydrochlorin => Cobalt-factor III. Cobalt-sirohydrochlorin + S-Adenosyl-L-methionine <=> Cobalt-factor III + S-Adenosyl-L-homocysteine (R05808, EC 2.1.1.151). Catalysed by precorrin-2/cobalt-factor-2 C20-methyltransferase: BV82_2846.
(5) Cobalt-factor III => Cobalt-precorrin 4. S-Adenosyl-L-methionine + Cobalt-factor III + Reduced acceptor <=> S-Adenosyl-L-homocysteine + Cobalt-precorrin 4 + Acceptor (R11580, EC 2.1.1.272). Catalysed by cobalt-precorrin 5A hydrolase / cobalt-factor III methyltransferase / precorrin-3B C17-methyltransferase: cobJ (BV82_2847).
(6) Cobalt-precorrin 4 => Cobalt-precorrin 5A. Cobalt-precorrin 4 + S-Adenosyl-L-methionine <=> Cobalt-precorrin 5A + S-Adenosyl-L-homocysteine (R05810, EC 2.1.1.271). Catalysed by precorrin-4/cobalt-precorrin-4 C11-methyltransferase: cobM (BV82_3148).
(7) Cobalt-precorrin 5A => Cobalt-precorrin 5B. Cobalt-precorrin 5A + H2O <=> Cobalt-precorrin 5B + Acetaldehyde (R07772, EC 3.7.1.12). Catalysed by cobalt-precorrin 5A hydrolase: BV82_3147; cobalt-precorrin 5A hydrolase / cobalt-factor III methyltransferase / precorrin-3B C17-methyltransferase: cobJ.
(8) Cobalt-precorrin 5B => Cobalt-precorrin 6. Cobalt-precorrin 5B + S-Adenosyl-L-methionine <=> Cobalt-precorrin 6 + S-Adenosyl-L-homocysteine (R07773, EC 2.1.1.195). Catalysed by cobalt-precorrin-5B (C1)-methyltransferase: BV82_2842.
(9) Cobalt-precorrin 6 => Cobalt-dihydro-precorrin 6. Cobalt-precorrin 6 + NADH + H+ <=> Cobalt-dihydro-precorrin 6 + NAD+ (R05812, EC 1.3.1.106). Catalysed by precorrin-6A/cobalt-precorrin-6A reductase: BV82_2841.
(10) Cobalt-dihydro-precorrin 6 => Cobalt-precorrin 7. Cobalt-dihydro-precorrin 6 + S-Adenosyl-L-methionine <=> Cobalt-precorrin 7 + S-Adenosyl-L-homocysteine + CO2 (R07774, EC 2.1.1.196). Catalysed by precorrin-6B C5,15-methyltransferase / cobalt-precorrin-6B C5,C15-methyltransferase: BV82_2843.
(11) Cobalt-precorrin 7 => Cobalt-precorrin 8. Cobalt-precorrin 7 + S-Adenosyl-L-methionine <=> Cobalt-precorrin 8 + S-Adenosyl-L-homocysteine (R07775, EC 2.1.1.289). Catalysed by precorrin-6B C5,15-methyltransferase / cobalt-precorrin-6B C5,C15-methyltransferase: BV82_2843.
(12) Cobalt-precorrin 8 <=> Cobyrinate (R05814, EC 5.4.99.60). Catalysed by precorrin-8X/cobalt-precorrin-8 methylmutase: BV82_2845.
(13) Cobyrinate => Cob(II)yrinate a,c diamide. Cobyrinate + 2 L-Glutamine + 2 ATP + 2 H2O <=> Cob(II)yrinate a,c diamide + 2 L-Glutamate + 2 ADP + 2 Orthophosphate (R05815, EC 6.3.5.11). Catalysed by cobyrinic acid a,c-diamide synthase: BV82_4284.

Cobalamin biosynthesis, aerobic, uroporphyrinogen III => precorrin 2 => cobyrinate a,c-diamide (module M00925, partly present):
(1) Uroporphyrinogen III => Precorrin 2. Reaction R03194 (cobA, BV82_1587), as in step 6 of module M00846.
(2) Precorrin 2 => Precorrin 3A. S-Adenosyl-L-methionine + Precorrin 2 <=> S-Adenosyl-L-homocysteine + Precorrin 3A + H+ (R03948, EC 2.1.1.130). Catalysed by precorrin-2/cobalt-factor-2 C20-methyltransferase: BV82_2846.
(3) Precorrin 3A => Precorrin 3B. Precorrin 3A + Oxygen + NADH + H+ <=> Precorrin 3B + NAD+ + H2O (R05217, EC 1.14.13.83). Catalysed by precorrin-3B synthase: cobG (BV82_2844).
(4) Precorrin 3B => Precorrin 4. S-Adenosyl-L-methionine + Precorrin 3B <=> S-Adenosyl-L-homocysteine + Precorrin 4 (R05180, EC 2.1.1.131). Catalysed by cobalt-precorrin 5A hydrolase / cobalt-factor III methyltransferase / precorrin-3B C17-methyltransferase: cobJ.
(5) Precorrin 4 => Precorrin 5. S-Adenosyl-L-methionine + Precorrin 4 <=> S-Adenosyl-L-homocysteine + Precorrin 5 (R05181, EC 2.1.1.133). Catalysed by precorrin-4/cobalt-precorrin-4 C11-methyltransferase: cobM.
(6) Precorrin 5 => Precorrin 6X. Precorrin 6X + Acetate + S-Adenosyl-L-homocysteine <=> Precorrin 5 + S-Adenosyl-L-methionine + H2O (R05219, EC 2.1.1.152). Catalysed by precorrin-6A synthase: cobF (BV82_3204).
(7) Precorrin 6X => Precorrin 6Y. Precorrin 6Y + NADP+ <=> Precorrin 6X + NADPH + H+ (R05150, EC 1.3.1.54). Catalysed by precorrin-6A/cobalt-precorrin-6A reductase: BV82_2841.
(8) Precorrin 6Y => Precorrin 8X. 2 S-Adenosyl-L-methionine + Precorrin 6Y <=> 2 S-Adenosyl-L-homocysteine + Precorrin 8X + CO2 (R05149, EC 2.1.1.132). Catalysed by precorrin-6B C5,15-methyltransferase / cobalt-precorrin-6B C5,C15-methyltransferase: BV82_2843.
(9) Precorrin 8X <=> Hydrogenobyrinate (R05177, EC 5.4.99.61). Catalysed by precorrin-8X/cobalt-precorrin-8 methylmutase: BV82_2845.
(10) Hydrogenobyrinate => Hydrogenobyrinate a,c diamide. Hydrogenobyrinate + 2 L-Glutamine + 2 ATP + 2 H2O <=> Hydrogenobyrinate a,c diamide + 2 Orthophosphate + 2 L-Glutamate + 2 ADP (R05224, EC 6.3.5.9). Catalysed by cobyrinic acid a,c-diamide synthase: BV82_4284.
(11) Hydrogenobyrinate a,c diamide => Cob(II)yrinate a,c diamide. Hydrogenobyrinate a,c diamide + Cobalt ion + ATP + H2O <=> Cob(II)yrinate a,c diamide + Orthophosphate + ADP + H+ (R05227, EC 6.6.1.2). Catalysed by cobaltochelatase CobN: cobN (BV82_3142).

Pimeloyl-ACP biosynthesis, BioC-BioH pathway, malonyl-ACP => pimeloyl-ACP (module M00572, partly present):
(1) Malonyl-[acyl-carrier protein] => Malonyl-[acp] methyl ester. S-Adenosyl-L-methionine + Malonyl-[acyl-carrier protein] <=> S-Adenosyl-L-homocysteine + Malonyl-[acp] methyl ester (R09543, EC 2.1.1.197). Catalysed by malonyl-CoA O-methyltransferase: bioC (BV82_1870).
(2) Malonyl-[acp] methyl ester => 3-Ketoglutaryl-[acp] methyl ester. Malonyl-[acp] methyl ester + Malonyl-[acyl-carrier protein] <=> 3-Ketoglutaryl-[acp] methyl ester + CO2 + Acyl-carrier protein (R10115, EC 2.3.1.179, 2.3.1.41). Catalysed by 3-oxoacyl-[acyl-carrier-protein] synthase I: fabB (BV82_1055), BV82_2579; 3-oxoacyl-[acyl-carrier-protein] synthase II: BV82_2576, fabF (BV82_4054).
(3) 3-Ketoglutaryl-[acp] methyl ester => 3-Hydroxyglutaryl-[acp] methyl ester. 3-Ketoglutaryl-[acp] methyl ester + NADPH + H+ <=> 3-Hydroxyglutaryl-[acp] methyl ester + NADP+ (R10116, EC 1.1.1.100). Catalysed by 3-oxoacyl-[acyl-carrier protein] reductase: fabG (BV82_2577), BV82_2899, fabG (BV82_4056), BV82_4112, BV82_4707.
(4) 3-Hydroxyglutaryl-[acp] methyl ester => Enoylglutaryl-[acp] methyl ester. 3-Hydroxyglutaryl-[acp] methyl ester <=> Enoylglutaryl-[acp] methyl ester + H2O (R10117, EC 4.2.1.59). Catalysed by 3-hydroxyacyl-[acyl-carrier-protein] dehydratase: fabZ (BV82_0541).
(5) Enoylglutaryl-[acp] methyl ester => Glutaryl-[acp] methyl ester. Reaction R10118. No gene is listed for this step.
(6) Glutaryl-[acp] methyl ester => 3-Ketopimeloyl-[acp] methyl ester. Glutaryl-[acp] methyl ester + Malonyl-[acyl-carrier protein] <=> 3-Ketopimeloyl-[acp] methyl ester + CO2 + Acyl-carrier protein (R10119, EC 2.3.1.179, 2.3.1.41). Catalysed by 3-oxoacyl-[acyl-carrier-protein] synthase I: fabB, BV82_2579; 3-oxoacyl-[acyl-carrier-protein] synthase II: BV82_2576, fabF.
(7) 3-Ketopimeloyl-[acp] methyl ester => 3-Hydroxypimeloyl-[acp] methyl ester. 3-Ketopimeloyl-[acp] methyl ester + NADPH + H+ <=> 3-Hydroxypimeloyl-[acp] methyl ester + NADP+ (R10120, EC 1.1.1.100). Catalysed by 3-oxoacyl-[acyl-carrier protein] reductase: fabG, BV82_2899, BV82_4112, BV82_4707.
(8) 3-Hydroxypimeloyl-[acp] methyl ester => Enoylpimeloyl-[acp] methyl ester. 3-Hydroxypimeloyl-[acp] methyl ester <=> Enoylpimeloyl-[acp] methyl ester + H2O (R10121, EC 4.2.1.59). Catalysed by 3-hydroxyacyl-[acyl-carrier-protein] dehydratase: fabZ.
(9) Enoylpimeloyl-[acp] methyl ester => Pimeloyl-[acyl-carrier protein] methyl ester. Reaction R10122. No gene is listed for this step.
(10) Pimeloyl-[acyl-carrier protein] methyl ester => Pimeloyl-[acyl-carrier protein]. Pimeloyl-[acyl-carrier protein] methyl ester + H2O <=> Pimeloyl-[acyl-carrier protein] + Methanol (R09725, EC 3.1.1.85). Catalysed by pimeloyl-[acyl-carrier protein] methyl ester esterase: BV82_1869.

Thiamine biosynthesis, prokaryotes, AIR (+ DXP/glycine) => TMP/TPP (module M00895, partly present):
(1) Sulfur-carrier protein => Adenylyl-[sulfur-carrier protein]. Reaction R07459. No gene is listed for this step.
(2) Adenylyl-[sulfur-carrier protein] => Thiocarboxy-[sulfur-carrier protein]. [Enzyme]-S-sulfanylcysteine + Adenylyl-[sulfur-carrier protein] + Reduced acceptor <=> AMP + Thiocarboxy-[sulfur-carrier protein] + [Enzyme]-cysteine + Acceptor (R07461, EC 2.8.1.4). Catalysed by tRNA uracil 4-sulfurtransferase: thiI (BV82_2620).
(3) New starting compound: Glycine => Iminoglycine. Glycine + Oxygen <=> Iminoglycine + Hydrogen peroxide (R07463, EC 1.4.3.19). Catalysed by glycine oxidase: thiO (BV82_4790).
(4) 1-Deoxy-D-xylulose 5-phosphate + Iminoglycine + Thiocarboxy-[sulfur-carrier protein] => 2-[(2R,5Z)-2-Carboxy-4-methylthiazol-5(2H)-ylidene]ethyl phosphate. 1-Deoxy-D-xylulose 5-phosphate + Iminoglycine + Thiocarboxy-[sulfur-carrier protein] <=> 2-[(2R,5Z)-2-Carboxy-4-methylthiazol-5(2H)-ylidene]ethyl phosphate + Sulfur-carrier protein + 2 H2O (R10247, EC 2.8.1.10). Catalysed by thiazole synthase: BV82_2539.
(5) 2-[(2R,5Z)-2-Carboxy-4-methylthiazol-5(2H)-ylidene]ethyl phosphate => 2-(2-Carboxy-4-methylthiazol-5-yl)ethyl phosphate. Reaction R09977. No gene is listed for this step.
(6) New starting compound: Aminoimidazole ribotide => 4-Amino-2-methyl-5-(phosphooxymethyl)pyrimidine. Aminoimidazole ribotide + S-Adenosyl-L-methionine <=> 4-Amino-2-methyl-5-(phosphooxymethyl)pyrimidine + 5'-Deoxyadenosine + L-Methionine + Formate + CO (R03472, EC 4.1.99.17). Catalysed by phosphomethylpyrimidine synthase: thiC (BV82_2744).
(7) 4-Amino-2-methyl-5-(phosphooxymethyl)pyrimidine => 4-Amino-5-hydroxymethyl-2-methylpyrimidine diphosphate. ATP + 4-Amino-2-methyl-5-(phosphooxymethyl)pyrimidine <=> ADP + 4-Amino-5-hydroxymethyl-2-methylpyrimidine diphosphate (R04509, EC 2.7.4.7). Catalysed by hydroxymethylpyrimidine/phosphomethylpyrimidine kinase: BV82_4911.
(8) 4-Amino-5-hydroxymethyl-2-methylpyrimidine diphosphate + 2-(2-Carboxy-4-methylthiazol-5-yl)ethyl phosphate => Thiamin monophosphate. 4-Amino-5-hydroxymethyl-2-methylpyrimidine diphosphate + 2-(2-Carboxy-4-methylthiazol-5-yl)ethyl phosphate <=> Thiamin monophosphate + Diphosphate + CO2 (R10712, EC 2.5.1.3). Catalysed by thiamine-phosphate pyrophosphorylase: BV82_4912.
(9) Thiamin monophosphate => Thiamin diphosphate. ATP + Thiamin monophosphate <=> ADP + Thiamin diphosphate (R00617, EC 2.7.4.16). Catalysed by thiamine-monophosphate kinase: thiL (BV82_4986).

De novo pyrimidine biosynthesis, glutamine (+ PRPP) => UMP (module M00051, partly present):
(1) L-Glutamine => Carbamoyl phosphate. 2 ATP + L-Glutamine + HCO3- + H2O <=> 2 ADP + Orthophosphate + L-Glutamate + Carbamoyl phosphate (R00575, EC 6.3.5.5). Catalysed by carbamoyl-phosphate synthase large subunit: carB (BV82_4862); carbamoyl-phosphate synthase small subunit: carA (BV82_4863).
(2) Carbamoyl phosphate => N-Carbamoyl-L-aspartate. Carbamoyl phosphate + L-Aspartate <=> Orthophosphate + N-Carbamoyl-L-aspartate (R01397, EC 2.1.3.2). Catalysed by aspartate carbamoyltransferase catalytic subunit: BV82_2665.
(3) N-Carbamoyl-L-aspartate => (S)-Dihydroorotate. (S)-Dihydroorotate + H2O <=> N-Carbamoyl-L-aspartate (R01993, EC 3.5.2.3). Catalysed by dihydroorotase: BV82_2664, pyrC (BV82_4415).
(4) (S)-Dihydroorotate => Orotate. (S)-Dihydroorotate + Quinone <=> Orotate + Hydroquinone (R01868, EC 1.3.5.2). Catalysed by dihydroorotate dehydrogenase: BV82_3956.
(5) Orotate + 5-Phospho-alpha-D-ribose 1-diphosphate => Orotidine 5'-phosphate. Orotidine 5'-phosphate + Diphosphate <=> Orotate + 5-Phospho-alpha-D-ribose 1-diphosphate (R01870, EC 2.4.2.10). Catalysed by orotate phosphoribosyltransferase: pyrE (BV82_2174).
(6) Orotidine 5'-phosphate => UMP. Orotidine 5'-phosphate <=> UMP + CO2 (R00965, EC 4.1.1.23). Catalysed by orotidine-5'-phosphate decarboxylase: pyrF (BV82_4160).

Pantothenate biosynthesis, valine/L-aspartate => pantothenate (module M00119, partly present):
(1) L-Valine <=> 3-Methyl-2-oxobutanoic acid. L-Valine + 2-Oxoglutarate <=> 3-Methyl-2-oxobutanoic acid + L-Glutamate (R01214, EC 2.6.1.42). Catalysed by branched-chain amino acid aminotransferase: BV82_3793.
(2) 3-Methyl-2-oxobutanoic acid => 2-Dehydropantoate. 5,10-Methylenetetrahydrofolate + 3-Methyl-2-oxobutanoic acid + H2O <=> Tetrahydrofolate + 2-Dehydropantoate (R01226, EC 2.1.2.11). Catalysed by 3-methyl-2-oxobutanoate hydroxymethyltransferase: panB (BV82_1889), panB (BV82_4835).
(3) 2-Dehydropantoate => (R)-Pantoate. (R)-Pantoate + NADP+ <=> 2-Dehydropantoate + NADPH + H+ (R02472, EC 1.1.1.169). Catalysed by 2-dehydropantoate 2-reductase: BV82_3828, BV82_4622.
(4) New starting compound: L-Aspartate => beta-Alanine. Reaction R00489. No gene is listed for this step.
(5) (R)-Pantoate + beta-Alanine => Pantothenate. ATP + (R)-Pantoate + beta-Alanine <=> AMP + Diphosphate + Pantothenate (R02473, EC 6.3.2.1). Catalysed by pantoate--beta-alanine ligase: BV82_4836.

C1-unit interconversion, prokaryotes (module M00140, partly present):
(1) Tetrahydrofolate => 5,10-Methylenetetrahydrofolate. 5,10-Methylenetetrahydrofolate + Glycine + H2O <=> Tetrahydrofolate + L-Serine (R00945, EC 2.1.2.1). Catalysed by glycine hydroxymethyltransferase: BV82_0066, BV82_1816, BV82_5201.
(2) 5,10-Methylenetetrahydrofolate <=> 5,10-Methenyltetrahydrofolate. 5,10-Methylenetetrahydrofolate + NADP+ <=> 5,10-Methenyltetrahydrofolate + NADPH (R01220, EC 1.5.1.5). Catalysed by methylenetetrahydrofolate dehydrogenase (NADP+) / methenyltetrahydrofolate cyclohydrolase: folD (BV82_1084).
(3) 5,10-Methenyltetrahydrofolate <=> 10-Formyltetrahydrofolate. 5,10-Methenyltetrahydrofolate + H2O <=> 10-Formyltetrahydrofolate + H+ (R01655, EC 3.5.4.9). Catalysed by methylenetetrahydrofolate dehydrogenase (NADP+) / methenyltetrahydrofolate cyclohydrolase: folD.
(4) 10-Formyltetrahydrofolate => Tetrahydrofolate. Reaction R00943. No gene is listed for this step.

Further reactions:
1,4-Dihydroxy-2-naphthoyl-CoA => 1,4-Dihydroxy-2-naphthoate. 1,4-Dihydroxy-2-naphthoyl-CoA + H2O <=> 1,4-Dihydroxy-2-naphthoate + CoA (R07262, EC 3.1.2.28). Catalysed by 1,4-dihydroxy-2-naphthoyl-CoA hydrolase: BV82_1063.
Demethylmenaquinol => Menaquinol. Demethylmenaquinol + S-Adenosyl-L-methionine <=> Menaquinol + S-Adenosyl-L-homocysteine (R09736, EC 2.1.1.163). Catalysed by demethylmenaquinone methyltransferase / 2-methoxy-6-polyprenyl-1,4-benzoquinol methylase: ubiE.
Coproporphyrin III => Fe-coproporphyrin III. Fe-coproporphyrin III + 2 H+ <=> Coproporphyrin III + Fe2+ (R11329, EC 4.99.1.9). Catalysed by protoporphyrin/coproporphyrin ferrochelatase: hemH.
D-Glucose 1-phosphate => UDP-glucose. UTP + D-Glucose 1-phosphate <=> Diphosphate + UDP-glucose (R00289, EC 2.7.7.9). Catalysed by UTP--glucose-1-phosphate uridylyltransferase: galU (BV82_1472).
UDP-glucose => UDP-glucuronate. UDP-glucose + H2O + 2 NAD+ <=> UDP-glucuronate + 2 NADH + 2 H+ (R00286, EC 1.1.1.22). Catalysed by UDPglucose 6-dehydrogenase: BV82_5099.
3-Aminopropanal => beta-Alanine. 3-Aminopropanal + NAD+ + H2O <=> beta-Alanine + NADH + H+ (R00904, EC 1.2.1.3). Catalysed by aldehyde dehydrogenase (NAD+): BV82_5128.
8-Amino-7-(carboxyamino)nonanoate => Dethiobiotin. 8-Amino-7-(carboxyamino)nonanoate + ATP <=> Dethiobiotin + ADP + Orthophosphate (R12934, EC 6.3.3.3). Catalysed by dethiobiotin synthetase: bioD.
Siroheme => 12,18-Didecarboxysiroheme. Siroheme <=> 12,18-Didecarboxysiroheme + 2 CO2 (R12000, EC 4.1.1.111). Catalysed by siroheme decarboxylase: BV82_3254, BV82_3255, BV82_3256, BV82_3257.
Chorismate => 4-Amino-4-deoxychorismate. Chorismate + L-Glutamine <=> 4-Amino-4-deoxychorismate + L-Glutamate (R01716, EC 2.6.1.85). Catalysed by para-aminobenzoate synthetase component I: pabB (BV82_3816).
4-Amino-4-deoxychorismate => 4-Aminobenzoate. 4-Amino-4-deoxychorismate <=> 4-Aminobenzoate + Pyruvate (R05553, EC 4.1.3.38). Catalysed by 4-amino-4-deoxychorismate lyase: pabC (BV82_4053).
Phylloquinone => Phylloquinol. Phylloquinone + NADH + H+ <=> Phylloquinol + NAD+ (R03816, EC 1.6.5.2). Catalysed by NAD(P)H dehydrogenase (quinone): BV82_0145, BV82_3543, BV82_5129; NAD(P)H dehydrogenase (quinone): wrbA (BV82_4311).
Heme => Heme O. Heme + H2O + trans,trans-Farnesyl diphosphate <=> Heme O + Diphosphate (R07411, EC 2.5.1.141). Catalysed by heme o synthase: cyoE (BV82_0207), BV82_2353.
Heme O => Heme A. Heme O + H2O + 2 Acceptor <=> Heme A + 2 Reduced acceptor (R07412, EC 1.17.99.9). Catalysed by heme a synthase: BV82_2352.
GTP => 7,8-Dihydroneopterin 3'-triphosphate. GTP + H2O <=> 7,8-Dihydroneopterin 3'-triphosphate + Formate (R00424, EC 3.5.4.16). Catalysed by GTP cyclohydrolase IA: folE; GTP cyclohydrolase IB: BV82_2255.
7,8-Dihydroneopterin 3'-triphosphate => 6-Pyruvoyltetrahydropterin. 7,8-Dihydroneopterin 3'-triphosphate <=> 6-Pyruvoyltetrahydropterin + Triphosphate (R04286, EC 4.2.3.12). Catalysed by 6-pyruvoyltetrahydropterin/6-carboxytetrahydropterin synthase: queD (BV82_1159).
4-Methyl-5-(2-phosphooxyethyl)thiazole + 4-Amino-5-hydroxymethyl-2-methylpyrimidine diphosphate => Thiamin monophosphate. 4-Amino-5-hydroxymethyl-2-methylpyrimidine diphosphate + 4-Methyl-5-(2-phosphooxyethyl)thiazole <=> Diphosphate + Thiamin monophosphate (R03223, EC 2.5.1.3). Catalysed by thiamine-phosphate pyrophosphorylase: BV82_4912.
Menaquinone => Menaquinol. Menaquinone + H+ + NADH <=> Menaquinol + NAD+ (R02964, EC 1.6.5.2). Catalysed by NAD(P)H dehydrogenase (quinone): BV82_0145, BV82_3543, BV82_5129; NAD(P)H dehydrogenase (quinone): wrbA.
NAD+ => NADP+. ATP + NAD+ <=> ADP + NADP+ (R00104, EC 2.7.1.23). Catalysed by NAD+ kinase: BV82_3998.
Dihydrofolate <=> Folate. Dihydrofolate + NAD+ <=> Folate + NADH + H+ (R02235, EC 1.5.1.3). Catalysed by dihydrofolate reductase: BV82_2505.
Folate => Tetrahydrofolate. Tetrahydrofolate + 2 NAD+ <=> Folate + 2 NADH + 2 H+ (R00937, EC 1.5.1.3). Catalysed by dihydrofolate reductase: BV82_2505.
Tetrahydrofolate <=> THF-L-glutamate. ATP + Tetrahydrofolate + L-Glutamate <=> ADP + Orthophosphate + THF-L-glutamate (R00942, EC 6.3.2.17). Catalysed by dihydrofolate synthase / folylpolyglutamate synthase: folC.
Folate => Tetrahydrofolate. Tetrahydrofolate + 2 NADP+ <=> Folate + 2 NADPH + 2 H+ (R00940, EC 1.5.1.3). Catalysed by dihydrofolate reductase: BV82_2505.
Dihydrofolate <=> Folate. Dihydrofolate + NADP+ <=> Folate + NADPH + H+ (R02236, EC 1.5.1.3). Catalysed by dihydrofolate reductase: BV82_2505.
UDP-glucuronate <=> UDP-D-galacturonate (R01385, EC 5.1.3.6). Catalysed by UDP-glucuronate 4-epimerase: BV82_5098.
Thiamine => 5-(2-Hydroxyethyl)-4-methylthiazole + 4-Amino-5-hydroxymethyl-2-methylpyrimidine. Thiamine + H2O <=> 4-Amino-5-hydroxymethyl-2-methylpyrimidine + 5-(2-Hydroxyethyl)-4-methylthiazole + H+ (R02133, EC 3.5.99.2). Catalysed by thiaminase (transcriptional activator TenA): BV82_3150.
4-Amino-5-hydroxymethyl-2-methylpyrimidine => 4-Amino-2-methyl-5-(phosphooxymethyl)pyrimidine. ATP + 4-Amino-5-hydroxymethyl-2-methylpyrimidine <=> ADP + 4-Amino-2-methyl-5-(phosphooxymethyl)pyrimidine (R03471, EC 2.7.1.49). Catalysed by hydroxymethylpyrimidine/phosphomethylpyrimidine kinase: BV82_4911.
Enzyme N6-(dihydrolipoyl)lysine <=> Enzyme N6-(lipoyl)lysine. Enzyme N6-(dihydrolipoyl)lysine + NAD+ <=> Enzyme N6-(lipoyl)lysine + NADH + H+ (R07618, EC 1.8.1.4). Catalysed by dihydrolipoyl dehydrogenase: lpdA (BV82_0838), lpdA (BV82_1042), lpdA (BV82_2259).
Pyridoxal <=> Pyridoxal phosphate. ATP + Pyridoxal <=> ADP + Pyridoxal phosphate (R00174, EC 2.7.1.35). Catalysed by pyridoxine kinase: pdxY (BV82_2249).
L-Methionine => S-Adenosyl-L-methionine. Orthophosphate + Diphosphate + S-Adenosyl-L-methionine <=> ATP + L-Methionine + H2O (R00177, EC 2.5.1.6). Catalysed by S-adenosylmethionine synthetase: BV82_2700.
Nicotinamide => Nicotinate. Nicotinamide + H2O <=> Nicotinate + Ammonia (R01268, EC 3.5.1.19). Catalysed by nicotinamidase/pyrazinamidase: BV82_3782.
Nicotinate => Nicotinate D-ribonucleotide. Nicotinate D-ribonucleotide + Diphosphate + ADP + Orthophosphate <=> Nicotinate + 5-Phospho-alpha-D-ribose 1-diphosphate + ATP + H2O + H+ (R01724, EC 6.3.4.21). Catalysed by nicotinate phosphoribosyltransferase: pncB (BV82_2799), pncB (BV82_3783).
Cob(I)alamin => Cobamide coenzyme. ATP + Cob(I)alamin <=> Triphosphate + Cobamide coenzyme (R01492, EC 2.5.1.17). Catalysed by cob(I)alamin adenosyltransferase: BV82_4624; cob(I)alamin adenosyltransferase: cobO.
Pyridoxine <=> Pyridoxine phosphate. ATP + Pyridoxine <=> ADP + Pyridoxine phosphate (R01909, EC 2.7.1.35). Catalysed by pyridoxine kinase: pdxY.
3-(4-Hydroxyphenyl)pyruvate => Homogentisate. 3-(4-Hydroxyphenyl)pyruvate + Oxygen <=> Homogentisate + CO2 (R02521, EC 1.13.11.27). Catalysed by 4-hydroxyphenylpyruvate dioxygenase: hppD (BV82_2043).
L-Cysteine => [Enzyme]-S-sulfanylcysteine. [Enzyme]-cysteine + L-Cysteine <=> [Enzyme]-S-sulfanylcysteine + L-Alanine (R07460, EC 2.8.1.7). Catalysed by cysteine desulfurase: BV82_0253, BV82_1153.
Reduced FMN => Dimethylbenzimidazole. Reduced FMN + Oxygen <=> Dimethylbenzimidazole + D-Erythrose 4-phosphate + H2O (R09083, EC 1.13.11.79). Catalysed by 5,6-dimethylbenzimidazole synthase: bluB (BV82_4283).
7,8-Dihydrobiopterin => Tetrahydrobiopterin. Tetrahydrobiopterin + NADP+ <=> 7,8-Dihydrobiopterin + NADPH + H+ (R11765, EC 1.5.1.3). Catalysed by dihydrofolate reductase: BV82_2505.
THF-polyglutamate <=> THF-polyglutamate. ATP + THF-polyglutamate(n) + L-Glutamate <=> ADP + Orthophosphate + THF-polyglutamate(n+1) (R04241, EC 6.3.2.17). Catalysed by dihydrofolate synthase / folylpolyglutamate synthase: folC.

Other genes on the map:
BV82_3232: SCP2 sterol-binding domain-containing protein [K24843]

Modules complete in this genome:
Riboflavin biosynthesis, plants and bacteria, GTP => riboflavin/FMN/FAD (M00125)
Tetrahydrofolate biosynthesis, GTP => THF (M00126)
Adenine ribonucleotide biosynthesis, IMP => ADP,ATP (M00049)
Pyrimidine ribonucleotide biosynthesis, UMP => UDP/UTP,CDP/CTP (M00052)
NAD biosynthesis, aspartate => quinolinate => NAD (M00115)
Ubiquinone biosynthesis, prokaryotes, chorismate (+ polyprenyl-PP) => ubiquinol (M00117)
Glutathione biosynthesis, glutamate => glutathione (M00118)
Coenzyme A biosynthesis, pantothenate => CoA (M00120)
Heme biosynthesis, plants and bacteria, glutamate => heme (M00121)
Cobalamin biosynthesis, cobyrinate a,c-diamide => cobalamin (M00122)
Biotin biosynthesis, pimeloyl-ACP/CoA => biotin (M00123)
Pyridoxal phosphate biosynthesis, erythrose-4P => pyridoxal-P (M00124)
Siroheme biosynthesis, glutamyl-tRNA => siroheme (M00846)
Lipoic acid biosynthesis, plants and bacteria, octanoyl-ACP => dihydrolipoyl-E2/H (M00881)
Molybdenum cofactor biosynthesis, GTP => molybdenum cofactor (M00880)
Ubiquinone biosynthesis, O2-independent, prokaryotes, chorismate (+ polyprenyl-PP) => ubiquinol (M00989)
